A KEGG organism pathway
Organism: Pseudomonas oryziphila (Prokaryotes > Bacteria > other Gammaproteobacteria > Pseudomonas)
Derived from the reference map by orthology, which does not show that the pathway is active here.

Reaction sequence 1:
1. Benzoate => (1R,6S)-1,6-Dihydroxycyclohexa-2,4-diene-1-carboxylate. Benzoate + NADH + H+ + Oxygen <=> (1R,6S)-1,6-Dihydroxycyclohexa-2,4-diene-1-carboxylate + NAD+ (R05621, EC 1.14.12.10). Catalysed by benzoate/toluate 1,2-dioxygenase subunit alpha: benA (EJA05_13835); benzoate/toluate 1,2-dioxygenase subunit beta: benB (EJA05_13830); benzoate/toluate 1,2-dioxygenase reductase component: EJA05_13825.
2. (1R,6S)-1,6-Dihydroxycyclohexa-2,4-diene-1-carboxylate => Catechol. (1R,6S)-1,6-Dihydroxycyclohexa-2,4-diene-1-carboxylate + NAD+ <=> Catechol + NADH + CO2 + H+ (R00813, EC 1.3.1.25). Catalysed by dihydroxycyclohexadiene carboxylate dehydrogenase: EJA05_13820.
3. New starting compound: Toluate => cis-1,2-Dihydroxy-4-methylcyclohexa-3,5-diene-1-carboxylate. Toluate + Oxygen + NADH + H+ <=> cis-1,2-Dihydroxy-4-methylcyclohexa-3,5-diene-1-carboxylate + NAD+ (R05290, EC 1.14.12.-). Catalysed by benzoate/toluate 1,2-dioxygenase subunit alpha: benA; benzoate/toluate 1,2-dioxygenase subunit beta: benB; benzoate/toluate 1,2-dioxygenase reductase component: EJA05_13825.
4. cis-1,2-Dihydroxy-4-methylcyclohexa-3,5-diene-1-carboxylate => 4-Methylcatechol. cis-1,2-Dihydroxy-4-methylcyclohexa-3,5-diene-1-carboxylate + NAD+ <=> 4-Methylcatechol + CO2 + NADH + H+ (R05292, EC 1.3.1.67). Catalysed by dihydroxycyclohexadiene carboxylate dehydrogenase: EJA05_13820.
5. New starting compound: o-Toluate => 1,2-Dihydroxy-6-methylcyclohexa-3,5-dienecarboxylate. o-Toluate + Oxygen + NADH + H+ <=> 1,2-Dihydroxy-6-methylcyclohexa-3,5-dienecarboxylate + NAD+ (R05428, EC 1.14.12.-). Catalysed by benzoate/toluate 1,2-dioxygenase subunit alpha: benA; benzoate/toluate 1,2-dioxygenase subunit beta: benB; benzoate/toluate 1,2-dioxygenase reductase component: EJA05_13825.
6. 1,2-Dihydroxy-6-methylcyclohexa-3,5-dienecarboxylate => 2,3-Dihydroxytoluene. 1,2-Dihydroxy-6-methylcyclohexa-3,5-dienecarboxylate + NAD+ <=> 2,3-Dihydroxytoluene + NADH + CO2 + H+ (R05314, EC 1.3.1.68). Catalysed by dihydroxycyclohexadiene carboxylate dehydrogenase: EJA05_13820.
7. New starting compound: m-Methylbenzoate => 1,6-Dihydroxy-5-methylcyclohexa-2,4-dienecarboxylate. m-Methylbenzoate + NADH + Oxygen + H+ <=> 1,6-Dihydroxy-5-methylcyclohexa-2,4-dienecarboxylate + NAD+ (R05665, EC 1.14.12.-). Catalysed by benzoate/toluate 1,2-dioxygenase subunit alpha: benA; benzoate/toluate 1,2-dioxygenase subunit beta: benB; benzoate/toluate 1,2-dioxygenase reductase component: EJA05_13825.
8. 1,6-Dihydroxy-5-methylcyclohexa-2,4-dienecarboxylate => 2,3-Dihydroxytoluene. 1,6-Dihydroxy-5-methylcyclohexa-2,4-dienecarboxylate + NAD+ <=> 2,3-Dihydroxytoluene + CO2 + NADH + H+ (R05309, EC 1.3.1.-). Catalysed by dihydroxycyclohexadiene carboxylate dehydrogenase: EJA05_13820.

Reaction sequence 2:
1. 3,4-Dihydroxyphenylacetate => 2-Hydroxy-5-carboxymethylmuconate semialdehyde. 3,4-Dihydroxyphenylacetate + Oxygen <=> 2-Hydroxy-5-carboxymethylmuconate semialdehyde (R03303, EC 1.13.11.15). Catalysed by 3,4-dihydroxyphenylacetate 2,3-dioxygenase: hpaD (EJA05_13160).
2. 2-Hydroxy-5-carboxymethylmuconate semialdehyde => 5-Carboxymethyl-2-hydroxymuconate. 2-Hydroxy-5-carboxymethylmuconate semialdehyde + NAD+ + H2O <=> 5-Carboxymethyl-2-hydroxymuconate + NADH + H+ (R04418, EC 1.2.1.60). Catalysed by 5-carboxymethyl-2-hydroxymuconic-semialdehyde dehydrogenase: hpaE (EJA05_13165).
3. 5-Carboxymethyl-2-hydroxymuconate <=> 5-Carboxy-2-oxohept-3-enedioate (R04379, EC 5.3.3.10). Catalysed by 5-carboxymethyl-2-hydroxymuconate isomerase: EJA05_07185, EJA05_13155.
4. 5-Carboxy-2-oxohept-3-enedioate => 2-Hydroxyhepta-2,4-dienedioate. 5-Carboxy-2-oxohept-3-enedioate <=> 2-Hydroxyhepta-2,4-dienedioate + CO2 (R04380, EC 4.1.1.68). Catalysed by 5-oxopent-3-ene-1,2,5-tricarboxylate decarboxylase / 2-hydroxyhepta-2,4-diene-1,7-dioate isomerase: EJA05_13170, EJA05_13175.
5. 2-Hydroxyhepta-2,4-dienedioate => 2-Oxohept-3-enedioate. 2-Oxohept-3-enedioate <=> 2-Hydroxyhepta-2,4-dienedioate (R04134, EC 5.3.3.-). Catalysed by 5-oxopent-3-ene-1,2,5-tricarboxylate decarboxylase / 2-hydroxyhepta-2,4-diene-1,7-dioate isomerase: EJA05_13170, EJA05_13175.

Reaction sequence 3:
1. Catechol => cis,cis-Muconate. Catechol + Oxygen <=> cis,cis-Muconate (R00817, EC 1.13.11.1). Catalysed by catechol 1,2-dioxygenase: catA (EJA05_13800).
2. cis,cis-Muconate <=> (S)-5-Oxo-2,5-dihydrofuran-2-acetate (R06989, EC 5.5.1.1). Catalysed by muconate cycloisomerase: EJA05_13810.
3. (S)-5-Oxo-2,5-dihydrofuran-2-acetate <=> 2-Oxo-2,3-dihydrofuran-5-acetate (R06990, EC 5.3.3.4). Catalysed by muconolactone D-isomerase: catC (EJA05_13805).
4. 2-Oxo-2,3-dihydrofuran-5-acetate => 3-Oxoadipate. 2-Oxo-2,3-dihydrofuran-5-acetate + H2O <=> 3-Oxoadipate (R02991, EC 3.1.1.24). Catalysed by 3-oxoadipate enol-lactonase: pcaD (EJA05_05340).

Further reactions:
2-Hydroxymuconate <=> gamma-Oxalocrotonate (R03966, EC 5.3.2.6). Catalysed by 4-oxalocrotonate tautomerase: EJA05_15895.
2-Hydroxy-5-methyl-cis,cis-muconate <=> 2-Oxo-5-methyl-cis-muconate (R05389, EC 5.3.2.6). Catalysed by 4-oxalocrotonate tautomerase: EJA05_15895.
4-Methylcatechol => 3-Methyl-cis,cis-hexadienedioate. 4-Methylcatechol + Oxygen <=> 3-Methyl-cis,cis-hexadienedioate (R05299, EC 1.13.11.1). Catalysed by catechol 1,2-dioxygenase: catA.
3-Methyl-cis,cis-hexadienedioate <=> 3-Methylmuconolactone (R09229, EC 5.5.1.1). Catalysed by muconate cycloisomerase: EJA05_13810.
Toluate => cis-1,2-Dihydroxy-4-methylcyclohexa-3,5-diene-1-carboxylate. Toluate + Oxygen + NADPH + H+ <=> cis-1,2-Dihydroxy-4-methylcyclohexa-3,5-diene-1-carboxylate + NADP+ (R05291, EC 1.14.12.-). Catalysed by benzoate/toluate 1,2-dioxygenase subunit alpha: benA; benzoate/toluate 1,2-dioxygenase subunit beta: benB; benzoate/toluate 1,2-dioxygenase reductase component: EJA05_13825.
cis-1,2-Dihydroxy-4-methylcyclohexa-3,5-diene-1-carboxylate => 4-Methylcatechol. cis-1,2-Dihydroxy-4-methylcyclohexa-3,5-diene-1-carboxylate + NADP+ <=> 4-Methylcatechol + CO2 + NADPH + H+ (R05293, EC 1.3.1.67). Catalysed by dihydroxycyclohexadiene carboxylate dehydrogenase: EJA05_13820.
3,4-Dihydroxybenzoate => 3-Carboxy-cis,cis-muconate. 3,4-Dihydroxybenzoate + Oxygen <=> 3-Carboxy-cis,cis-muconate (R01631, EC 1.13.11.3). Catalysed by protocatechuate 3,4-dioxygenase, alpha subunit: pcaG (EJA05_24570); protocatechuate 3,4-dioxygenase, beta subunit: pcaH (EJA05_24575).
3-Carboxy-cis,cis-muconate => 2-Carboxy-2,5-dihydro-5-oxofuran-2-acetate. 2-Carboxy-2,5-dihydro-5-oxofuran-2-acetate <=> 3-Carboxy-cis,cis-muconate (R03307, EC 5.5.1.2). Catalysed by 3-carboxy-cis,cis-muconate cycloisomerase: EJA05_05335.
2-Carboxy-2,5-dihydro-5-oxofuran-2-acetate => 2-Oxo-2,3-dihydrofuran-5-acetate. 2-Carboxy-2,5-dihydro-5-oxofuran-2-acetate <=> 2-Oxo-2,3-dihydrofuran-5-acetate + CO2 (R03470, EC 4.1.1.44). Catalysed by 4-carboxymuconolactone decarboxylase: pcaC (EJA05_05345), EJA05_16015, EJA05_22920.
4-Hydroxybenzoate => 3,4-Dihydroxybenzoate. 4-Hydroxybenzoate + Oxygen + NADPH + H+ <=> 3,4-Dihydroxybenzoate + NADP+ + H2O (R01298, EC 1.14.13.2). Catalysed by p-hydroxybenzoate 3-monooxygenase: pobA (EJA05_14975).
Benzoate => (1R,6S)-1,6-Dihydroxycyclohexa-2,4-diene-1-carboxylate. Benzoate + NADPH + H+ + Oxygen <=> (1R,6S)-1,6-Dihydroxycyclohexa-2,4-diene-1-carboxylate + NADP+ (R05622, EC 1.14.12.10). Catalysed by benzoate/toluate 1,2-dioxygenase subunit alpha: benA; benzoate/toluate 1,2-dioxygenase subunit beta: benB; benzoate/toluate 1,2-dioxygenase reductase component: EJA05_13825.
Phenol => 4-Hydroxybenzoate. 4-Hydroxybenzoate <=> Phenol + CO2 (R01238, EC 4.1.1.61). Catalysed by flavin prenyltransferase: EJA05_03230.
1-Hydroxymethylnaphthalene => 1-Naphthaldehyde. 1-Hydroxymethylnaphthalene + NAD+ <=> 1-Naphthaldehyde + NADH + H+ (R06917, EC 1.1.1.1). Catalysed by S-(hydroxymethyl)glutathione dehydrogenase / alcohol dehydrogenase: EJA05_21925; alcohol dehydrogenase: EJA05_14525.
(2-Naphthyl)methanol => 2-Naphthaldehyde. (2-Naphthyl)methanol + NAD+ <=> 2-Naphthaldehyde + NADH + H+ (R06927, EC 1.1.1.1). Catalysed by S-(hydroxymethyl)glutathione dehydrogenase / alcohol dehydrogenase: EJA05_21925; alcohol dehydrogenase: EJA05_14525.
2-Fluorobenzoate => 6-Fluorocyclohexadiene-cis,cis-1,2-diol-1-carboxylate. 2-Fluorobenzoate + NADH + H+ + Oxygen <=> 6-Fluorocyclohexadiene-cis,cis-1,2-diol-1-carboxylate + NAD+ (R08101, EC 1.14.12.10). Catalysed by benzoate/toluate 1,2-dioxygenase subunit alpha: benA; benzoate/toluate 1,2-dioxygenase subunit beta: benB; benzoate/toluate 1,2-dioxygenase reductase component: EJA05_13825.
3-Fluorobenzoate => 5-Fluorocyclohexadiene-cis,cis-1,2-diol-1-carboxylate. 3-Fluorobenzoate + NADH + H+ + Oxygen <=> 5-Fluorocyclohexadiene-cis,cis-1,2-diol-1-carboxylate + NAD+ (R08109, EC 1.14.12.10). Catalysed by benzoate/toluate 1,2-dioxygenase subunit alpha: benA; benzoate/toluate 1,2-dioxygenase subunit beta: benB; benzoate/toluate 1,2-dioxygenase reductase component: EJA05_13825.
5-Fluorocyclohexadiene-cis,cis-1,2-diol-1-carboxylate => 4-Fluorocatechol. 5-Fluorocyclohexadiene-cis,cis-1,2-diol-1-carboxylate + NAD+ <=> 4-Fluorocatechol + NADH + CO2 + H+ (R08112, EC 1.3.1.25). Catalysed by dihydroxycyclohexadiene carboxylate dehydrogenase: EJA05_13820.
4-Fluorobenzoate => 4-Fluorocyclohexadiene-cis,cis-1,2-diol-1-carboxylate. 4-Fluorobenzoate + NADH + H+ + Oxygen <=> 4-Fluorocyclohexadiene-cis,cis-1,2-diol-1-carboxylate + NAD+ (R08110, EC 1.14.12.10). Catalysed by benzoate/toluate 1,2-dioxygenase subunit alpha: benA; benzoate/toluate 1,2-dioxygenase subunit beta: benB; benzoate/toluate 1,2-dioxygenase reductase component: EJA05_13825.
4-Fluorocyclohexadiene-cis,cis-1,2-diol-1-carboxylate => 4-Fluorocatechol. 4-Fluorocyclohexadiene-cis,cis-1,2-diol-1-carboxylate + NAD+ <=> 4-Fluorocatechol + NADH + CO2 + H+ (R08113, EC 1.3.1.25). Catalysed by dihydroxycyclohexadiene carboxylate dehydrogenase: EJA05_13820.

The pathway described above: Degradation of aromatic compounds - Pseudomonas oryziphila
KEGG pathway pory01220
Class: Pathway map

Microorganisms are known to be capable of degrading diverse chemical substances including man-made chemicals in the environment that are mostly aromatic compounds. This diagram illustrates combination patterns of reaction modules for biodegradation of aromatic compounds, consisting of three main types of ring dihydroxylation modules, followed by meta- or ortho-cleavage modules, together with an optional preprocessing module for converting methyl group to carboxyl group on the aromatic ring.

Modules complete in this genome:
Homoprotocatechuate degradation, homoprotocatechuate => 2-oxohept-3-enedioate (M00533)
Benzoate degradation, benzoate => catechol / methylbenzoate => methylcatechol (M00551)
Catechol ortho-cleavage, catechol => 3-oxoadipate (M00568)
